CD196_heme (qBioTurin/EpiCell_CDifficile): Glutamate metabolism
Organism: Clostridioides difficile CD196
5 reactions and 5 genes.
The model file names no subsystems; reactions are grouped by the subsystem or pathway that their identifiers have in BiGG, VMH, KEGG or MetaCyc, so a group may be only a fragment of its pathway.

- L-glutamate(1-) + ATP + Ammonium -> H+ + phosphate + ADP + L-glutamine in the cytosol. glutamine synthetase (EC 6.3.1.2), encoded by 645462.11.peg.1266.
- H2O + L-glutamine -> L-glutamate(1-) + Ammonium in the cytosol. glutaminase (EC 1.4.1.13, 1.4.7.1, 3.5.1.2), encoded by 645462.3.peg.515.
- NAD+ + H2O + L-glutamate(1-) -> H+ + NADH + 2-Oxoglutarate + Ammonium in the cytosol. glutamate dehydrogenase (NAD) (EC 1.4.1.2, 1.4.1.3, 1.4.1.4), encoded by 645462.11.peg.197.
- NADP+ + 2 L-glutamate(1-) <-> H+ + NADPH + 2-Oxoglutarate + L-glutamine in the cytosol. L-Glutamate:NADP+ oxidoreductase (transaminating), encoded by 645462.11.peg.821 or 645462.11.peg.1474.
- H+ + NADPH + 2-Oxoglutarate + L-glutamine -> NADP+ + 2 L-glutamate(1-) in the cytosol. glutamate synthase (NADPH) (EC 1.4.1.13), encoded by 645462.11.peg.1474 and 645462.11.peg.821.